FNEB6-bin-10_model_KBase_model (celawson87/reverseEcology): Exchange and demand reactions
Organism: an organism or community that the file does not name
87 reactions.

Boundary reactions, extracellular_0, both ways: H+; Fumarate; Nitrite; Succinate; Pb; L-alanylglycine; ala-L-Thr-L; PPi; ala-L-glu-L; Cd2+; Cbl; Glycerol-3-phosphate; H2O; Ubiquinone-8; Ubiquinol-8; Ca2+; Cu2+; L-Leucine; Cys-Gly; (R)-3-Hydroxybutanoate; NH3; L-Arginine; Ornithine; hexanesulfonate; Gly-Met; Phosphate; Zn2+; L-Histidine; ala-L-asp-L; ethanesulfonate; Taurine; Gly-Phe; Spermidine; Ferrichrome; Gly-Cys; Putrescine; Gly-Gln; Phenylpropanoate; L-Arabinose; Amylotriose; Vitamin B12r; L-Aspartate; Mg; K+; Thyminose; Maltose; L-Glutamate; Isethionate; butanesulfonate; BET; Formate; Gly-Tyr; Sulfate; fe3; Na+; L-Proline; Mn2+; Co2+; Cl-; 2-Oxoglutarate; Hg2+; Ala-Leu; Nitrate; L-Cysteate; gly-asp-L; MOPS; D-Ribose; Sulfoacetate; gly-pro-L; H2S2O3; Maltohexaose; Gly-Leu; L-Isoleucine; BIOT; O2; Vitamin B12; gly-glu-L; methanesulfonate; Ala-Gln; met-L-ala-L; L-Valine; gly-asn-L; Ala-His; L-Lysine; CO2.
Boundary reactions, cytosol_0, both ways: glycogen(n-1); Biomass.